One subsystem of 1196169.3 (emmamglass/PATHGENN), a genome-scale metabolic model of Listeria monocytogenes serotype 1/2a str. 10-0933: 11 reactions and 16 genes.
The model file names no subsystems; reactions are grouped by the subsystem or pathway that their identifiers have in BiGG, VMH, KEGG or MetaCyc, so a group may be only a fragment of its pathway.
The model names genes by KEGG entries, such as bco:Bcell_0482. These are probably homologs, not this organism's own genes.

1. scyllo-inositol:NADP+ oxidoreductase, EC 1.1.1.-, 1.1.1.371
   scyllo-Inositol + NADP ⇌ 2-Inosose + NADPH + H+  (cytosol)
   Genes: bco:Bcell_0482 or chit:FW415_06790 or liv:LIV_1702 or lmn:LM5578_2362

2. 2,4,6/3,5-pentahydroxycyclohexanone 2-isomerase, EC 5.3.99.-, 5.3.99.11
   (2R,3R,4S,5S,6R)-2,3,4,5,6-pentahydroxycyclohexanone ⇌ 2-Inosose  (cytosol)
   Genes: bami:KSO_000740

3. 2,4,6/3,5-Pentahydroxycyclohexanone hydro-lyase, EC 4.2.1.44
   2-Inosose → DKDI + H2O  (cytosol)
   Genes: eav:EH197_20120 or lha:LHA_0081 or aalg:AREALGSMS7_04003

4. Scyllo-Inositol:Nad+ Oxidoreductase, EC 1.1.1.-, 1.1.1.370
   scyllo-Inositol + NAD ⇌ NADH + H+ + 2-Inosose  (cytosol)
   Genes: bkw:BkAM31D_22510

5. 1D-myo-Inositol 1-phosphate phosphohydrolase, EC 3.1.3.25
   Inositol 1-phosphate + H2O → L-Inositol + Phosphate  (cytosol)
   Genes: lmn:LM5578_1149 or eat:EAT1b_2794

6. 1D-myo-Inositol 4-phosphate phosphohydrolase, EC 3.1.3.25
   Inositol 4-phosphate + H2O → Phosphate + L-Inositol  (cytosol)
   Genes: lmn:LM5578_1149 or eat:EAT1b_2794

7. D-Chiro-Inositol:Nad+ Oxidoreductase, EC 1.1.1.18, 1.1.1.369
   (+)-chiro-inositol + NAD ⇌ (2R,3R,4S,5S,6R)-2,3,4,5,6-pentahydroxycyclohexanone + NADH + H+  (cytosol)
   Genes: rbz:B9057_15570

8. ATP:5-dehydro-2-deoxy-D-gluconate 6-phosphotransferase, EC 2.7.1.92
   5-Dehydro-2-deoxy-D-gluconate + ATP ⇌ ADP + H+ + DKHP  (cytosol)
   Genes: lmn:LM5578_0419

9. 2-Deoxy-5-Keto-D-Gluconic Acid 6-Phosphate Dihydroxyacetone Phosphate-Lyase, EC 4.1.2.29
   DKHP ⇌ Glycerone-phosphate + 3-Oxopropanoate  (cytosol)
   Genes: lmo:lmo2556

10. 5-Deoxy-Glucuranate Isomerase, EC 5.3.1.-
   5-Deoxy glucuronic acid ⇌ DKH  (cytosol)
   Genes: lmoe:BN418_0435

11. 3D-(3,5/4)-Trihydroxycyclohexane-1,2-Dione Acylhydrolase (Decyclizing), EC 3.7.1.-, 3.7.1.22
   H+ + 5-Deoxy glucuronic acid → H2O + DKDI  (cytosol)
   Genes: lmx:LMOSLCC2372_0390

Subsystem: Inositol phosphate metabolism